superpathway of nicotine biosynthesis in Parabacteroides distasonis ATCC 8503
Subsystem of Generated by homology with MetaCyc database (JunGeng/Microbiota-D3), a genome-scale metabolic model of Parabacteroides distasonis ATCC 8503. It holds 3 reactions and 3 genes.

1. L-aspartate oxidase (L-ASPARTATE-OXID-RXN), EC 1.4.3.16
   L-aspartate + oxygen → hydrogen peroxide + 2-iminosuccinate + H+  (system)
   Genes: WP_005860322.1

2. quinolinate synthase (QUINOLINATE-SYNTHA-RXN), EC 2.5.1.72
   glycerone phosphate + 2-iminosuccinate → phosphate + quinolinate + 2 H2O  (system)
   Genes: WP_008773192.1

3. quinolinate phosphoribosyl transferase (decarboxylating);quinolinate phosphoribosyltransferase (decarboxylating);nicotinate-nucleotide pyrophosphorylase (QUINOPRIBOTRANS-RXN), EC 2.4.2.19
   2 H+ + 5-phospho-alpha-D-ribose 1-diphosphate + quinolinate → CO2 + beta-nicotinate D-ribonucleotide + diphosphate  (system)
   Genes: WP_009018111.1

Genes: WP_005860322.1, WP_009018111.1, WP_008773192.1